A KEGG organism pathway
Organism: Streptomyces malaysiensis subsp. malaysiensis DSM 4137 (Prokaryotes > Bacteria > Actinomycetota > Streptomyces)
Genes are placed on KEGG's reference pathway by orthology. The organism may not use every step.

[Reaction sequence 1]
1. Sulfate <=> Adenylyl sulfate. ATP + Sulfate <=> Diphosphate + Adenylyl sulfate (R00529, EC 2.7.7.4). Catalysed by sulfate adenylyltransferase subunit 1: SMALA_5975; sulfate adenylyltransferase subunit 2: SMALA_5976.
2. Adenylyl sulfate => 3'-Phosphoadenylyl sulfate. ATP + Adenylyl sulfate <=> ADP + 3'-Phosphoadenylyl sulfate (R00509, EC 2.7.1.25). Catalysed by adenylylsulfate kinase: SMALA_5977.
3. 3'-Phosphoadenylyl sulfate => Sulfite. Thioredoxin + 3'-Phosphoadenylyl sulfate <=> Thioredoxin disulfide + Sulfite + Adenosine 3',5'-bisphosphate (R02021, EC 1.8.4.8). Catalysed by phosphoadenosine phosphosulfate reductase: SMALA_5978.
4. Sulfite <=> Hydrogen sulfide. Hydrogen sulfide + 3 NADP+ + 3 H2O <=> Sulfite + 3 NADPH + 3 H+ (R00858, EC 1.8.1.2). Catalysed by sulfite reductase (NADPH) flavoprotein alpha-component: SMALA_0974; anaerobic sulfite reductase subunit B: SMALA_7422. Alternatively: Hydrogen sulfide + 6 Oxidized ferredoxin + 3 H2O <=> Sulfite + 6 Reduced ferredoxin + 6 H+ (R00859, EC 1.8.7.1). Catalysed by sulfite reductase (ferredoxin): SMALA_5980.

[Further reactions]
  O-Acetyl-L-serine + Hydrogen sulfide => L-Cysteine. O-Acetyl-L-serine + Hydrogen sulfide <=> L-Cysteine + Acetate (R00897, EC 2.5.1.47). Catalysed by cysteine synthase: SMALA_0768.
  Thiosulfate => Tetrathionate. 2 Thiosulfate + Decylubiquinone <=> Tetrathionate + Decylubiquinol (R07177, EC 1.8.5.2). Catalysed by thiosulfate dehydrogenase (quinone) large subunit: SMALA_7874, SMALA_4556, SMALA_3367.
  Sulfite => Sulfate. Sulfite + Oxygen + H2O <=> Sulfate + Hydrogen peroxide (R00533, EC 1.8.3.1). Catalysed by sulfite oxidase: SMALA_5284.
  Sulfite <=> Hydrogen sulfide. Sulfite + 3 NADH + 3 H+ <=> Hydrogen sulfide + 3 NAD+ + 3 H2O (R10146). Catalysed by anaerobic sulfite reductase subunit B: SMALA_7422.
  O-Succinyl-L-homoserine + Hydrogen sulfide => Succinate + L-Homocysteine. O-Succinyl-L-homoserine + Hydrogen sulfide <=> L-Homocysteine + Succinate (R01288, EC 2.5.1.48). Catalysed by cystathionine gamma-synthase: SMALA_4807.
  Thiosulfate => Sulfite. Thiosulfate + Cyanide ion <=> Sulfite + Thiocyanate (R01931, EC 2.8.1.1). Catalysed by thiosulfate/3-mercaptopyruvate sulfurtransferase: SMALA_4240, SMALA_5755, SMALA_8071.
  Taurine => Sulfite. Taurine + 2-Oxoglutarate + Oxygen <=> Sulfite + Aminoacetaldehyde + Succinate + CO2 (R05320, EC 1.14.11.17). Catalysed by taurine dioxygenase: SMALA_0142.
  Alkanesulfonate => Sulfite. Alkanesulfonate + Reduced FMN + Oxygen <=> Aldehyde + FMN + Sulfite + H2O (R07210, EC 1.14.14.5). Catalysed by FMN reductase: SMALA_6291, SMALA_8489, SMALA_0544; alkanesulfonate monooxygenase: SMALA_0991, SMALA_0992, SMALA_6289, SMALA_0181, SMALA_8420.
  Methanesulfonic acid => Sulfite. Methanesulfonic acid + Reduced FMN + Oxygen <=> FMN + Sulfite + H2O + Formaldehyde (R10206, EC 1.14.14.34, 1.14.14.5). Catalysed by FMN reductase: SMALA_6291, SMALA_8489, SMALA_0544; alkanesulfonate monooxygenase: SMALA_0991, SMALA_0992, SMALA_6289, SMALA_0181, SMALA_8420.

[Other genes on the map]
  SMALA_0996: putative ABC-type sulfonate transport system [K15553]
  SMALA_0894: sulfonate binding protein precursor [K15553]
  SMALA_7948: ABC transporter, substrate-binding component [K15553]
  SMALA_0385: aliphatic sulfonates-binding lipoprotein [K15553]
  SMALA_0153: ABC transporter substrate-binding protein [K15553]
  SMALA_5973: ABC-type sulfate transporter periplasmic binding protein [K15553]
  SMALA_8069: ABC-type nitrate/sulfonate/bicarbonate transport systems periplasmic components-like protein [K15553]
  SMALA_0995: putative permease component of ABC transporter [K15554]
  SMALA_0892: ABC transporter permease protein [K15554]
  SMALA_7946: ABC transporter, permease component [K15554]
  SMALA_0383: ABC-transport protein, membrane component [K15554]
  SMALA_5971: transport system integral membrane protein [K15554]
  SMALA_8070: binding-protein-dependent transport systems inner membrane component [K15554]
  SMALA_0154: amino acid ABC transporter permease [K15554]
  SMALA_0994: putative ATP-binding component of ABC transporter [K15555; EC 7.6.2.14]
  SMALA_0893: ABC transporter ATP-binding protein [K15555; EC 7.6.2.14]
  SMALA_7947: putative taurine transport ATP-binding protein [K15555; EC 7.6.2.14]
  SMALA_0384: taurine ABC transporter, ATP-binding protein [K15555; EC 7.6.2.14]
  SMALA_5972: ABC transporter ATP-binding protein [K15555; EC 7.6.2.14]
  SMALA_0155: ABC transporter ATP-binding protein [K15555; EC 7.6.2.14]
  SMALA_8068: ABC transporter, ATP-binding component [K15555; EC 7.6.2.14]

The pathway described above: Sulfur metabolism - Streptomyces malaysiensis subsp. malaysiensis DSM 4137
KEGG pathway smal00920
Class: Metabolism > Energy metabolism

[Modules complete in this genome]
  Assimilatory sulfate reduction, sulfate => H2S (M00176)
